Folate biosynthesis in Streptococcus equi subsp. zooepidemicus
Subsystem of 40041.89 (emmamglass/PATHGENN), a genome-scale metabolic model of Streptococcus equi subsp. zooepidemicus. It holds 12 reactions and 9 genes.
The model file names no subsystems; reactions are grouped by the subsystem or pathway that their identifiers have in BiGG, VMH, KEGG or MetaCyc, so a group may be only a fragment of its pathway.
The model names genes by KEGG entries, such as sez:Sez_1794. These are probably homologs, not this organism's own genes.

reaction | equation | compartment | EC | gene rule | PMID
Aminodeoxychorismate Synthase | L-Glutamine + Chorismate <=> L-Glutamate + ADC | cytosol | 2.6.1.85 | sez:Sez_1794 | -
7,8-dihydrofolate synthetase | ATP + L-Glutamate + Dihydropteroate => ADP + Phosphate + H+ + Dihydrofolate | cytosol | 6.3.2.12, 6.3.2.17 | seq:SZO_09010 | -
Aminodeoxychorismate Lyase | ADC => Pyruvate + ABEE + H+ | cytosol | 4.1.3.38 | sez:Sez_1794 | -
(2-amino-4-hydroxy-7,8-dihydropteridin-6-yl)methyl-diphosphate:4-aminobenzoate 2-amino-4-hydroxydihydropteridine-6-methenyltransferase | ABEE + 2-Amino-4-hydroxy-6-hydroxymethyl-7-8-dihydropteridinediphosphate => Dihydropteroate + PPi | cytosol | 2.5.1.15 | sezo:SeseC_01396 | -
2-Amino-4-hydroxy-6-hydroxymethyl-7,8-dihydropteridine:4- | ABEE + 6-hydroxymethyl dihydropterin <=> H2O + Dihydropteroate | cytosol | 2.5.1.15 | sezo:SeseC_01396 | -
Gtp 8,9-Hydrolase | H2O + GTP => Formamidopyrimidine nucleoside triphosphate + H+ | cytosol | 3.5.4.16 | sez:Sez_1064 or fnf:BSQ88_09570 | -
Formamidopyrimidine Nucleoside Triphosphate Amidohydrolase | H2O + Formamidopyrimidine nucleoside triphosphate <=> 2,5-Diaminopyrimidine nucleoside triphosphate + Formate + H+ | cytosol | 3.5.4.16 | sez:Sez_1064 or fnf:BSQ88_09570 | -
2,5-Diaminopyrimidine Nucleoside Triphosphate Mutase | 2,5-Diaminopyrimidine nucleoside triphosphate <=> 2,5-Diamino-6-(5'-triphosphoryl-3',4'-trihydroxy-2'-oxopentyl)- amino-4-oxopyrimidine | cytosol | 3.5.4.16 | sez:Sez_1064 or fnf:BSQ88_09570 | -
2-Amino-4-Hydroxy-6-(Erythro-1,2,3-Trihydroxypropyl) Dihydropteridine Triphosphate Hydrolase | 2,5-Diamino-6-(5'-triphosphoryl-3',4'-trihydroxy-2'-oxopentyl)- amino-4-oxopyrimidine => 7,8-Dihydroneopterin 3'-triphosphate + H2O | cytosol | 3.5.4.16 | sez:Sez_1064 or fnf:BSQ88_09570 | -
Molybdenum Cofactor Biosynthesis Protein 1 | H2O + GTP => 8-amino-2,12,12-trihydroxy-4,4a,5a,6,9,10,11,11a,12,12a-decahydro-[1,3,2]dioxaphosphinino[4',5':5,6]pyrano[3,2-g]pteridine 2-oxide + PPi + H+ | cytosol | 4.1.99.18 | mtuh:I917_06110 or mvu:Metvu_0123 | -
Dihydroneopterin Aldolase | Dihydroneopterin <=> Glycolaldehyde + 6-hydroxymethyl dihydropterin | cytosol | 4.1.2.25 | seq:SZO_09040 | -
2-amino-4-hydroxy-6-hydroxymethyldihydropteridine diphosphokinase | 6-hydroxymethyl dihydropterin + ATP <=> 2-Amino-4-hydroxy-6-hydroxymethyl-7-8-dihydropteridinediphosphate + AMP + 2 H+ | cytosol | 2.7.6.3 | seq:SZO_09050 | -